Cardiolipin Biosynthesis CL(i-13:0/18:2(9Z,11Z)/i-21:0/22:0) (SMP0242230)

Organism: Homo sapiens
Category: Metabolite Pathway / Metabolic

Reactions among these elements:
1. Dihydroxyacetone phosphate + NADH => Glycerol 3-phosphate + NAD; catalysed by Glycerol-3-phosphate dehydrogenase [NAD(+)], cytoplasmic (GPD1)
2. Isotridecanoyl-CoA + Glycerol 3-phosphate => Coenzyme A + LysoPA(i-13:0/0:0); catalysed by Glycerol-3-phosphate acyltransferase (GPAM)
3. LysoPA(i-13:0/0:0) + (9Z,11Z)-Octadecadienoyl-CoA => PA(i-13:0/18:2(9Z,11Z)) + Coenzyme A; catalysed by 1-Acyl-sn-glycerol-3-phosphate acyltransferase epsilon (AGPAT5)
4. Cytidine triphosphate + PA(i-13:0/18:2(9Z,11Z)) => Pyrophosphate + CDP-DG(i-13:0/18:2(9Z,11Z)); catalysed by Phosphatidate cytidylyltransferase 2 (CDS2)
5. CDP-DG(i-13:0/18:2(9Z,11Z)) + Glycerol 3-phosphate => PGP(i-13:0/18:2(9Z,11Z)) + Cytidine monophosphate; catalysed by CDP-diacylglycerol--glycerol-3-phosphate 3-phosphatidyltransferase, mitochondrial (PGS1)

Proteins:
Glycerol-3-phosphate dehydrogenase [NAD(+)], cytoplasmic (GPD1, P21695); 1-Acyl-sn-glycerol-3-phosphate acyltransferase epsilon (AGPAT5, Q9NUQ2); Phosphatidate cytidylyltransferase 2 (CDS2, O95674); CDP-diacylglycerol--glycerol-3-phosphate 3-phosphatidyltransferase, mitochondrial (PGS1, Q32NB8); Phosphatidylglycerophosphatase and protein-tyrosine phosphatase 1 (PTPMT1, Q8WUK0); Cardiolipin synthase (CRLS1, Q9UJA2); Glycerol-3-phosphate acyltransferase

Genes in the diagram:
GPAM

Metabolites:
(9Z,11Z)-Octadecadienoyl-CoA; CDP-DG(i-13:0/18:2(9Z,11Z)); Coenzyme A; Cytidine monophosphate; Cytidine triphosphate; Dihydroxyacetone phosphate; Glycerol 3-phosphate; Hydrogen Ion; Isotridecanoyl-CoA; LysoPA(i-13:0/0:0); NAD; NADH; PA(i-13:0/18:2(9Z,11Z)); PG(16:0/16:0); PGP(i-13:0/18:2(9Z,11Z)); Phosphate; Pyrophosphate; Water

Description:
Cardiolipin (CL) is an important component of the inner mitochondrial membrane where it constitutes about 20% of the total lipid composition. It is essential for the optimal function of numerous enzymes that are involved in mitochondrial energy metabolism (Wikipedia). Cardiolipin biosynthesis occurs mainly in the mitochondria, but there also exists an alternative synthesis route for CDP-diacylglycerol that takes place in the endoplasmic reticulum. This second route may supplement this pathway. All membrane-localized enzymes are coloured dark green in the image. First, dihydroxyacetone phosphate (or glycerone phosphate) from glycolysis is used by the cytosolic enzyme glycerol-3-phosphate dehydrogenase [NAD(+)] to synthesize sn-glycerol 3-phosphate. Second, the mitochondrial outer membrane enzyme glycerol-3-phosphate acyltransferase esterifies an acyl-group to the sn-1 position of sn-glycerol 3-phosphate to form 1-acyl-sn-glycerol 3-phosphate (lysophosphatidic acid or LPA). Third, the enzyme 1-acyl-sn-glycerol-3-phosphate acyltransferase converts LPA into phosphatidic acid (PA or 1,2-diacyl-sn-glycerol 3-phosphate) by esterifying an acyl-group to the sn-2 position of the glycerol backbone. PA is then transferred to the inner mitochondrial membrane to continue cardiolipin synthesis. Fourth, magnesium-dependent phosphatidate cytidylyltransferase catalyzes the conversion of PA into CDP-diacylglycerol. Fifth, CDP-diacylglycerol--glycerol-3-phosphate 3-phosphatidyltransferase synthesizes phosphatidylglycerophosphate (PGP). Sixth, phosphatidylglycerophosphatase and protein-tyrosine phosphatase dephosphorylates PGP to form phosphatidylglycerol (PG). Last, cardiolipin synthase catalyzes the synthesis of cardiolipin by transferring a phosphatidyl group from a second CDP-diacylglycerol to PG. It requires a divalent metal cation cofactor.

References:
PMID 16678169, PMID 21173190, PMID 22409430, PMID 18238778, PMID 24549054, PMID 7772607, PMID 14702039, PMID 17974005